Nucleotide Salvage Pathway in Mycoplasma bovoculi M165 69
Subsystem of EMBL GEMs Mycoplasma bovoculi M165 69, a genome-scale metabolic model of Mycoplasma bovoculi M165 69. It holds 53 reactions and 21 genes.
The model file names no subsystems; reactions are grouped by the subsystem or pathway that their identifiers have in BiGG, VMH, KEGG or MetaCyc, so a group may be only a fragment of its pathway.

1. Adenylate kinase (ADK1), EC 2.7.4.3
   AMP + ATP ⇌ 2 ADP  (cytosol)
   Genes: WP_022934746.1

2. Adentylate kinase (ITP) (ADK4)
   AMP + ITP ⇌ ADP + IDP  (cytosol)

3. Ap4A synthetase (AP4AS), EC 2.7.7
   2 ATP + H+ → P1,P4-Bis(5'-adenosyl) tetraphosphate + Diphosphate  (cytosol)
   Genes: WP_022935513.1

4. Ap4A hydrolase (AP4AH), EC 3.6.1.41
   P1,P4-Bis(5'-adenosyl) tetraphosphate + H2O → 2 ADP + 2 H+  (cytosol)

5. Cytidylate kinase (CMP) (CYTK1), EC 2.7.4.25
   ATP + CMP ⇌ ADP + CDP  (cytosol)
   Genes: WP_022935120.1

6. Ribonucleoside-diphosphate reductase (CDP) (RNDR3), EC 1.17.4.1
   CDP + Reduced thioredoxin → DCDP + H2O + Oxidized thioredoxin  (cytosol)
   Genes: WP_022934918.1 or (WP_022935088.1 and WP_022935090.1)

7. Cytidylate kinase (dCMP) (CYTK2), EC 2.7.4.25
   ATP + DCMP ⇌ ADP + DCDP  (cytosol)
   Genes: WP_022935120.1

8. Deoxyguanylate kinase (dGMP:ATP) (DGK1), EC 2.7.4.8
   ATP + DGMP ⇌ ADP + DGDP  (cytosol)
   Genes: WP_022934940.1

9. Guanosine kinase (GSNK), EC 2.7.1.73
   ATP + Guanosine → ADP + GMP + H+  (cytosol)

10. Guanylate kinase (GMP:ATP) (GK1), EC 2.7.4.8
   ATP + GMP ⇌ ADP + GDP  (cytosol)
   Genes: WP_022934940.1

11. Inosine hydrolase (INSH), EC 3.2.2.8
   H2O + Inosine → Hypoxanthine + D-Ribose  (cytosol)

12. Hypoxanthine phosphoribosyltransferase (Hypoxanthine) (HXPRT), EC 2.4.2.8
   Hypoxanthine + 5-Phospho-alpha-D-ribose 1-diphosphate → IMP + Diphosphate  (cytosol)
   Genes: WP_022935130.1

13. Purine-nucleoside phosphorylase (Inosine) (PUNP5), EC 2.4.2.15
   Inosine + Phosphate ⇌ Hypoxanthine + Alpha-D-Ribose 1-phosphate  (cytosol)
   Genes: WP_022934756.1

14. Purine-nucleoside phosphorylase (Deoxyinosine) (PUNP6), EC 2.4.2.4
   Deoxyinosine + Phosphate ⇌ 2-Deoxy-D-ribose 1-phosphate + Hypoxanthine  (cytosol)
   Genes: WP_022934756.1

15. Deoxyuridine phosphorylase (DURIPP), EC 2.4.2.4
   Deoxyuridine + Phosphate ⇌ 2-Deoxy-D-ribose 1-phosphate + Uracil  (cytosol)
   Genes: WP_022934756.1 or WP_022934757.1

16. Purine-nucleoside phosphorylase (Deoxyadenosine) (PUNP2), EC 2.4.2.1
   Deoxyadenosine + Phosphate ⇌ 2-Deoxy-D-ribose 1-phosphate + Adenine  (cytosol)
   Genes: WP_022934756.1

17. Purine-nucleoside phosphorylase (Deoxyguanosine) (PUNP4), EC 2.4.2.4
   Deoxyguanosine + Phosphate ⇌ 2-Deoxy-D-ribose 1-phosphate + Guanine  (cytosol)
   Genes: WP_022934756.1

18. Thymidine phosphorylase (TMDPP), EC 2.4.2.4
   Phosphate + Thymidine ⇌ 2-Deoxy-D-ribose 1-phosphate + Thymine  (cytosol)
   Genes: WP_022934757.1 or WP_022934783.1

19. Guanine phosphoribosyltransferase (GUAPRT), EC 2.4.2.8
   Guanine + 5-Phospho-alpha-D-ribose 1-diphosphate → GMP + Diphosphate  (cytosol)
   Genes: WP_022934707.1 or WP_022935130.1

20. Purine-nucleoside phosphorylase (Guanosine) (PUNP3), EC 2.4.2.15
   Guanosine + Phosphate ⇌ Guanine + Alpha-D-Ribose 1-phosphate  (cytosol)
   Genes: WP_022934756.1

21. Purine-nucleoside phosphorylase (Adenosine) (PUNP1), EC 2.4.2.1
   Adenosine + Phosphate ⇌ Adenine + Alpha-D-Ribose 1-phosphate  (cytosol)
   Genes: WP_022934756.1

22. Adenine phosphoribosyltransferase (ADPT), EC 2.4.2.8
   Adenine + 5-Phospho-alpha-D-ribose 1-diphosphate → AMP + Diphosphate  (cytosol)
   Genes: WP_022934707.1

23. Purine-nucleoside phosphorylase (Xanthosine) (PUNP7), EC 2.4.2.1
   Phosphate + Xanthosine ⇌ Alpha-D-Ribose 1-phosphate + Xanthine  (cytosol)
   Genes: WP_022934756.1

24. Pyrimidine-nucleoside phosphorylase (uracil) (PYNP2r), EC 2.4.2.3
   Phosphate + Uridine ⇌ Alpha-D-Ribose 1-phosphate + Uracil  (cytosol)
   Genes: WP_022934757.1

25. Uracil phosphoribosyltransferase (UPPRT), EC 2.4.2.9
   5-Phospho-alpha-D-ribose 1-diphosphate + Uracil → Diphosphate + UMP  (cytosol)
   Genes: WP_022934759.1

26. UMP kinase (UMPK), EC 2.7.4.4
   ATP + UMP ⇌ ADP + UDP  (cytosol)
   Genes: WP_022935120.1 or WP_022935422.1

27. Nucleoside-diphosphate kinase (ATP:GDP) (NDPK1), EC 2.7.4.6
   ATP + GDP ⇌ ADP + GTP  (cytosol)

28. Nucleoside-diphosphate kinase (ATP:UDP) (NDPK2), EC 2.7.4.6
   ATP + UDP ⇌ ADP + UTP  (cytosol)

29. Ribonucleoside triphosphate reductase  UTP (RNTR4), EC 1.17.4.2
   Reduced thioredoxin + UTP → DUTP + H2O + Oxidized thioredoxin  (cytosol)
   Genes: WP_022934635.1

30. Nucleoside-diphosphate kinase (ATP:dUDP) (NDPK6), EC 2.7.4.6
   ATP + DUDP ⇌ ADP + DUTP  (cytosol)

31. Nicotinate-nucleotide adenylyltransferase (NNATr), EC 2.7.7.18
   ATP + H+ + Nicotinate D-ribonucleotide ⇌ Deamino-NAD+ + Diphosphate  (cytosol)
   Genes: WP_022934989.1

32. 5'-nucleotidase (XMP) (NTD10), EC 3.1.3.5
   H2O + Xanthosine 5'-phosphate → Phosphate + Xanthosine  (cytosol)

33. 5'-nucleotidase (dCMP) (NTD3), EC 3.1.3.89
   DCMP + H2O → Deoxycytidine + Phosphate  (cytosol)

34. Deoxycytidine deaminase (DCYTD), EC 3.5.4.5
   Deoxycytidine + H+ + H2O → Deoxyuridine + Ammonium  (cytosol)

35. Deoxyuridine kinase (ATP:Deoxyuridine) (DURIK1), EC 2.7.1.21
   ATP + Deoxyuridine → ADP + DUMP + H+  (cytosol)
   Genes: WP_022935434.1

36. Thymidylate synthase (TMDS), EC 2.1.1.45
   DUMP + 5,10-Methylenetetrahydrofolate → 7,8-Dihydrofolate + DTMP  (cytosol)
   Genes: WP_022934768.1

37. DTMP kinase (DTMPK), EC 2.7.4.9
   ATP + DTMP ⇌ ADP + DTDP  (cytosol)
   Genes: WP_022935133.1

38. Nucleoside-diphosphate kinase (ATP:dTDP) (NDPK4), EC 2.7.4.6
   ATP + DTDP ⇌ ADP + DTTP  (cytosol)

39. Uridylate kinase (dUMP) (URIDK2r), EC 2.7.4.9
   ATP + DUMP ⇌ ADP + DUDP  (cytosol)
   Genes: WP_022935120.1 or WP_022935422.1

40. 5'-nucleotidase (CMP) (NTD4), EC 3.1.3.91
   CMP + H2O → Cytidine + Phosphate  (cytosol)

41. Cytidine deaminase (CYTD), EC 3.5.4.5
   Cytidine + H+ + H2O → Ammonium + Uridine  (cytosol)
   Genes: WP_022934689.1

42. 5'-nucleotidase (dAMP) (NTD6), EC 3.1.3.89
   DAMP + H2O → Deoxyadenosine + Phosphate  (cytosol)

43. 5'-nucleotidase (dGMP) (NTD8), EC 3.1.3.89
   DGMP + H2O → Deoxyguanosine + Phosphate  (cytosol)

44. Nucleoside-triphosphatase (ITP) (NTP10), EC 3.6.1.5
   H2O + ITP → H+ + IDP + Phosphate  (cytosol)
   Genes: WP_022934941.1

45. Nucleoside-triphosphatase (GTP) (NTP3), EC 3.6.5.6
   GTP + H2O → GDP + H+ + Phosphate  (cytosol)
   Genes: WP_022934941.1

46. Nucleoside-triphosphatase (CTP) (NTP5), EC 3.6.1.5
   CTP + H2O → CDP + H+ + Phosphate  (cytosol)
   Genes: WP_022934941.1

47. Ribonucleoside-diphosphate reductase (ADP) (RNDR1), EC 1.17.4.1
   ADP + Reduced thioredoxin → DADP + H2O + Oxidized thioredoxin  (cytosol)
   Genes: WP_022934918.1

48. Ribonucleoside-diphosphate reductase (GDP) (RNDR2), EC 1.17.4.1
   GDP + Reduced thioredoxin → DGDP + H2O + Oxidized thioredoxin  (cytosol)
   Genes: WP_022934918.1 or (WP_022935088.1 and WP_022935090.1)

49. Ribonucleoside-diphosphate reductase (UDP) (RNDR4), EC 1.17.4.1
   Reduced thioredoxin + UDP → DUDP + H2O + Oxidized thioredoxin  (cytosol)
   Genes: WP_022934918.1

50. Ribonucleoside triphosphate reductase  ATP (RNTR1), EC 1.17.4.2
   ATP + Reduced thioredoxin → DATP + H2O + Oxidized thioredoxin  (cytosol)
   Genes: WP_022934635.1

51. Ribonucleoside triphosphate reductase  GTP (RNTR2), EC 1.17.4.2
   GTP + Reduced thioredoxin → DGTP + H2O + Oxidized thioredoxin  (cytosol)
   Genes: WP_022934635.1

52. Ribonucleoside triphosphate reductase  CTP (RNTR3), EC 1.17.4.2
   CTP + Reduced thioredoxin → DCTP + H2O + Oxidized thioredoxin  (cytosol)
   Genes: WP_022934635.1

53. Thymidine kinase (ATP:thymidine) (TMDK1), EC 2.7.1.21
   ATP + Thymidine → ADP + DTMP + H+  (cytosol)
   Genes: WP_022935434.1

Genes: WP_022934746.1, WP_022934707.1, WP_022935513.1, WP_022934689.1, WP_022935120.1, WP_022934940.1, WP_022935133.1, WP_022935434.1, WP_022934756.1, WP_022934757.1, WP_022935130.1, WP_022934989.1, WP_022934941.1, WP_022934918.1, WP_022935088.1, WP_022935090.1, WP_022934635.1, WP_022934783.1, WP_022934768.1, WP_022935422.1, WP_022934759.1